Pentose and glucuronate interconversions in Escherichia coli B41
Subsystem of AGORA2 Escherichia coli B41, a genome-scale metabolic model of Escherichia coli B41, version 2.01. It holds 31 reactions and 47 genes.

1. 2-dehydro-3-deoxy-D-pentonate aldolase
   2-Dehydro-3-deoxy-L-pentonate ⇌ glycolaldehyde + Pyruvate  (cytosol)
   Genes: WP_001198722.1

2. 2-Dehydro-3-deoxy-D-fuconate glycolaldehyde
   2-Dehydro-3-deoxy-D-fuconate ⇌ (R)-lactaldehyde + Pyruvate  (cytosol)
   Genes: WP_001198722.1

3. lacaldehyde reductase (R-propane-1,2-diol forming), EC 1.1.1.77
   H+ + (R)-lactaldehyde + NADH ⇌ (R)-propane-1,2-diol + NAD+  (cytosol)
   Genes: ECB41_RS11060 or WP_000013588.1

4. arabinose-5-phosphate isomerase, EC 5.3.1.13
   D-ribulose 5-phosphate(2-) ⇌ D-Arabinose 5-phosphate  (cytosol)
   Genes: ECB41_RS08620 or ECB41_RS10840

5. ATP:D-arabinose 5-phosphotransferase
   D-Arabinose + ATP ⇌ ADP + D-Arabinose 5-phosphate + H+  (cytosol)
   Genes: WP_000127091.1 or ECB41_RS04270

6. D-arabitol dehydrogenase, EC 1.1.1.11
   D-Arabitol + NAD+ ⇌ H+ + NADH + D-xylulose  (cytosol)
   Genes: (ECB41_RS14480 or WP_001005232.1) or (ECB41_RS14480 or WP_001005232.1)

7. xylose isomerase, EC 5.3.1.5
   aldehydo-D-xylose ⇌ D-xylulose  (cytosol)
   Genes: (ECB41_RS06825 or WP_001149591.1) or (WP_000789986.1 or ECB41_RS02640)

8. altronate hydrolase, EC 4.2.1.7
   D-Altronate → 2-Dehydro-3-deoxy-D-gluconate + H2O  (cytosol)
   Genes: ECB41_RS09135

9. 2-dehydro-3-deoxygluconokinase, EC 2.7.1.178, 2.7.1.45
   2-Dehydro-3-deoxy-D-gluconate + ATP → 2-Dehydro-3-deoxy-D-gluconate 6-phosphate + ADP + H+  (cytosol)
   Genes: ECB41_RS07045

10. 2-deoxy-D-gluconate 3-dehydrogenase
   2-Dehydro-3-deoxy-D-gluconate + NAD+ ⇌ 2,5-Diketo-3-deoxy-D-gluconate + H+ + NADH  (cytosol)
   Genes: ECB41_RS10845 or WP_000603502.1

11. L-arabinose isomerase, EC 5.3.1.4
   L-arabinose ⇌ L-Ribulose  (cytosol)
   Genes: (WP_000151748.1 or ECB41_RS00410) or (WP_001170664.1 or ECB41_RS16765)

12. ATP:D-glucuronate 1-phosphotransferase
   ATP + D-glucuronate ⇌ 1-Phospho-alpha-D-glucuronate + ADP  (cytosol)
   Genes: ECB41_RS14460

13. 2-deoxy-D-gluconate 3-dehydrogenase
   2-Deoxy-D-gluconate + NAD+ ⇌ 3-Dehydro-2-deoxy-D-gluconate + H+ + NADH  (cytosol)
   Genes: ECB41_RS10845

14. D ribose aldose ketose isomerase
   D-ribose ⇌ D-ribulose  (cytosol)
   Genes: ECB41_RS19135

15. ribitol dehydrogenase, EC 1.1.1.56
   NAD+ + D-ribitol ⇌ H+ + NADH + D-ribulose  (cytosol)
   Genes: ECB41_RS14465 or ECB41_RS14465

16. L-Galactono-1,4-lactone:oxygen 3-oxidoreductase
   L-Galactono-1,4-lactone + O2 ⇌ L-ascorbate + Hydrogen peroxide + H+  (cytosol)
   Genes: WP_000853959.1

17. ATP:D-galacturonate 1-phosphotransferase
   ATP + D-Galacturonate ⇌ ADP + D-Galacturonate 1-phosphate  (cytosol)
   Genes: WP_001295424.1

18. glucuronate isomerase (D-glucuronate), EC 5.3.1.12
   D-glucuronate ⇌ D-Fructuronate  (cytosol)
   Genes: ECB41_RS09130 or WP_000187442.1

19. Mannonate oxidoreductase, EC 1.1.1.57
   D-Mannonate + NAD+ ⇌ D-Fructuronate + H+ + NADH  (cytosol)
   Genes: (ECB41_RS17230 or WP_000527809.1 or ECB41_RS01065) or WP_000208194.1

20. glucuronate isomerase (D-galacturonate), EC 5.3.1.12
   D-Galacturonate ⇌ D-Tagaturonate  (cytosol)
   Genes: ECB41_RS09130 or WP_000187442.1

21. tagaturonate reductase, EC 1.1.1.58
   D-Altronate + NAD+ ⇌ H+ + NADH + D-Tagaturonate  (cytosol)
   Genes: WP_000854633.1 or ECB41_RS17335

22. 3-keto-L-gulonate 6-phosphate decarboxylase, EC 4.1.1.85
   3-keto-L-gulonate-6-phosphate + H+ → CO2 + L-Xylulose 5-phosphate  (cytosol)
   Genes: ECB41_RS01775

23. L-ribulose-5-phosphate 3-epimerase, EC 5.1.3.22, 5.-.-.-
   L-Ribulose 5-phosphate ⇌ L-Xylulose 5-phosphate  (cytosol)
   Genes: 869694.4.3293_38.peg or 869694.4.4546_37.peg

24. D-mannonate hydrolyase, EC 4.2.1.8
   D-Mannonate → 2-Dehydro-3-deoxy-D-gluconate + H2O  (cytosol)
   Genes: ECB41_RS01070 or WP_000438582.1

25. ATP:D-ribulose-5-phosphate 1-phosphotransferase, EC 2.7.1.19
   ATP + D-ribulose 5-phosphate(2-) ⇌ ADP + H+ + D-Ribulose 1,5-bisphosphate  (cytosol)
   Genes: WP_001274680.1 or ECB41_RS00765

26. L-ribulose-phosphate 4-epimerase, EC 5.1.3.4
   L-Ribulose 5-phosphate ⇌ D-xylulose 5-phosphate(2-)  (cytosol)
   Genes: ECB41_RS00415 or WP_000888666.1

27. Rhamnulokinase, EC 2.7.1.5
   ATP + L-xylulose ⇌ ADP + H+ + L-Xylulose 1-phosphate  (cytosol)
   Genes: WP_000144073.1 or ECB41_RS03240

28. UDP galactose:undecaprenyl-phosphate galactose phosphotransferase
   Undecaprenyl phosphate + UDP-D-galactose(2-) ⇌ alpha-D-Galactosyl-diphosphoundecaprenol + UMP  (cytosol)
   Genes: ECB41_RS14645

29. UDP-glucose 4,6-hydro-lyase (UDP-4-dehydro-6-deoxy-D-glucose-forming)
   UDPglucose ⇌ H2O + UDP-4-dehydro-6-deoxy-D-glucose  (cytosol)
   Genes: ECB41_RS01070 or WP_000438582.1

30. 3-Dehydro-L-gulonate:NAD+ 2-oxidoreductase, EC 1.1.1.130
   3-dehydro-L-gulonate + NADP+ ⇌ (4R,5S)-4,5,6-trihydroxy-2,3-dioxohexanoate + H+ + NADPH  (cytosol)
   Genes: ECB41_RS06775 or ECB41_RS06775

31. 2,3 dioxo-L-gulonate reductase, EC 1.1.1.-
   (4R,5S)-4,5,6-trihydroxy-2,3-dioxohexanoate + H+ + NADH → 3-dehydro-L-gulonate + NAD+  (cytosol)
   Genes: ECB41_RS06775 or ECB41_RS06775